Cardiolipin Biosynthesis CL(i-12:0/i-14:0/i-22:0/i-18:0) (SMP0052008, PW052916)

Organism: Homo sapiens
Category: Disease

Description
Cardiolipin (CL) is an important component of the inner mitochondrial membrane where it constitutes about 20% of the total lipid composition. It is essential for the optimal function of numerous enzymes that are involved in mitochondrial energy metabolism. (Wikipedia) Cardiolipin biosynthesis occurs mainly in the mitochondria, but there also exists an alternative synthesis route for CDP-diacylglycerol that takes place in the endoplasmic reticulum. This second route may supplement this pathway. All membrane-localized enzymes are coloured dark green in the image. First, dihydroxyacetone phosphate (or glycerone phosphate) from glycolysis is used by the cytosolic enzyme glycerol-3-phosphate dehydrogenase [NAD(+)] to synthesize sn-glycerol 3-phosphate. Second, the mitochondrial outer membrane enzyme glycerol-3-phosphate acyltransferase esterifies an acyl-group to the sn-1 position of sn-glycerol 3-phosphate to form 1-acyl-sn-glycerol 3-phosphate (lysophosphatidic acid or LPA). Third, the enzyme 1-acyl-sn-glycerol-3-phosphate acyltransferase converts LPA into phosphatidic acid (PA or 1,2-diacyl-sn-glycerol 3-phosphate) by esterifying an acyl-group to the sn-2 position of the glycerol backbone. PA is then transferred to the inner mitochondrial membrane to continue cardiolipin synthesis. Fourth, magnesium-dependent phosphatidate cytidylyltransferase catalyzes the conversion of PA into CDP-diacylglycerol. Fifth, CDP-diacylglycerol--glycerol-3-phosphate 3-phosphatidyltransferase synthesizes phosphatidylglycerophosphate (PGP). Sixth, phosphatidylglycerophosphatase and protein-tyrosine phosphatase dephosphorylates PGP to form phosphatidylglycerol (PG). Last, cardiolipin synthase catalyzes the synthesis of cardiolipin by transferring a phosphatidyl group from a second CDP-diacylglycerol to PG. It requires a divalent metal cation cofactor. Newly synthesized cardiolipins undergo remodeling, a process carried out by the enzyme tafazzin. A mutated tafazzin gene disrupts this post-synthetic remodeling and causes Barth syndrome (BTHS), an X-linked human disease (PMID: 16973164). BTHS patients seem to lack acyl specificity and consequently, many potential cardiolipin species can exist (PMID: 16226238).

Proteins
Phosphatidate cytidylyltransferase 2 (CDS2, O95674); Cardiolipin synthase (CRLS1, Q9UJA2); CDP-diacylglycerol--glycerol-3-phosphate 3-phosphatidyltransferase, mitochondrial (PGS1, Q32NB8); Glycerol-3-phosphate acyltransferase 1, mitochondrial (GPAM, Q9HCL2); Glycerol-3-phosphate dehydrogenase [NAD(+)], cytoplasmic (GPD1, P21695); Phosphatidylglycerophosphatase and protein-tyrosine phosphatase 1 (PTPMT1, Q8WUK0); 1-acyl-sn-glycerol-3-phosphate acyltransferase epsilon (AGPAT5, Q9NUQ2)

Metabolites
CDP-DG(i-12:0/i-14:0); CDP-DG(i-22:0/i-18:0); CL(i-12:0/i-14:0/i-22:0/i-18:0); Coenzyme A; Cytidine monophosphate; Cytidine triphosphate; Dihydroxyacetone phosphate; Glycerol 3-phosphate; Hydrogen Ion; Isododecanoyl-CoA; Isotetradecanoyl-CoA; LPA(i-12:0/0:0); NAD; NADH; PA(i-12:0/i-14:0); PG(i-12:0/i-14:0); PGP(i-12:0/i-14:0); Phosphate; Pyrophosphate; Water

Reactions
1. NADH + Dihydroxyacetone phosphate + Hydrogen Ion => NAD + Glycerol 3-phosphate; catalysed by Glycerol-3-phosphate dehydrogenase [NAD(+)], cytoplasmic (GPD1)
2. Isododecanoyl-CoA + Glycerol 3-phosphate => Coenzyme A + LPA(i-12:0/0:0); catalysed by Glycerol-3-phosphate acyltransferase 1, mitochondrial (GPAM)
3. LPA(i-12:0/0:0) + Isotetradecanoyl-CoA => Coenzyme A + PA(i-12:0/i-14:0); catalysed by 1-acyl-sn-glycerol-3-phosphate acyltransferase epsilon (AGPAT5)
4. PA(i-12:0/i-14:0) + Cytidine triphosphate => Pyrophosphate + CDP-DG(i-12:0/i-14:0); catalysed by Phosphatidate cytidylyltransferase 2 (CDS2); EC 2.7.7.41
5. Glycerol 3-phosphate + CDP-DG(i-12:0/i-14:0) => Cytidine monophosphate + PGP(i-12:0/i-14:0); catalysed by CDP-diacylglycerol--glycerol-3-phosphate 3-phosphatidyltransferase, mitochondrial (PGS1); EC 2.7.8.5
6. PGP(i-12:0/i-14:0) + Water => PG(i-12:0/i-14:0) + Phosphate; catalysed by Phosphatidylglycerophosphatase and protein-tyrosine phosphatase 1 (PTPMT1)
7. CDP-DG(i-22:0/i-18:0) + PG(i-12:0/i-14:0) => Cytidine monophosphate + CL(i-12:0/i-14:0/i-22:0/i-18:0); catalysed by Cardiolipin synthase (CRLS1)

Linked pathways
Glycolysis via Dihydroxyacetone phosphate

References
PMID 16678169, PMID 21173190, PMID 22409430, PMID 18238778, PMID 16460752, PMID 24549054, PMID 7772607, PMID 14702039, PMID 17974005